Cardiolipin Biosynthesis CL(i-12:0/13:0/24:0/24:0) (SMP0228047)

Organism: Homo sapiens
Category: Metabolite Pathway / Metabolic

Reactions among these elements:
1. Dihydroxyacetone phosphate + NADH => Glycerol 3-phosphate + NAD; catalyst: Glycerol-3-phosphate dehydrogenase [NAD(+)], cytoplasmic (GPD1)
2. Isododecanoyl-CoA + Glycerol 3-phosphate => Coenzyme A + LysoPA(i-12:0/0:0); catalyst: Glycerol-3-phosphate acyltransferase (GPAM)

Proteins:
Glycerol-3-phosphate dehydrogenase [NAD(+)], cytoplasmic (GPD1, P21695); 1-Acyl-sn-glycerol-3-phosphate acyltransferase epsilon (AGPAT5, Q9NUQ2); Phosphatidate cytidylyltransferase 2 (CDS2, O95674); CDP-diacylglycerol--glycerol-3-phosphate 3-phosphatidyltransferase, mitochondrial (PGS1, Q32NB8); Phosphatidylglycerophosphatase and protein-tyrosine phosphatase 1 (PTPMT1, Q8WUK0); Cardiolipin synthase (CRLS1, Q9UJA2); Glycerol-3-phosphate acyltransferase

Genes in the diagram:
GPAM

Metabolites:
CDP-DG(24:0/24:0); Coenzyme A; Cytidine monophosphate; Cytidine triphosphate; Dihydroxyacetone phosphate; Glycerol 3-phosphate; Hydrogen Ion; Isododecanoyl-CoA; LysoPA(i-12:0/0:0); NAD; NADH; PG(16:0/16:0); Phosphate; Pyrophosphate; Tridecanoyl-CoA; Water

Summary:
Cardiolipin (CL) is an important component of the inner mitochondrial membrane where it constitutes about 20% of the total lipid composition. It is essential for the optimal function of numerous enzymes that are involved in mitochondrial energy metabolism (Wikipedia). Cardiolipin biosynthesis occurs mainly in the mitochondria, but there also exists an alternative synthesis route for CDP-diacylglycerol that takes place in the endoplasmic reticulum. This second route may supplement this pathway. All membrane-localized enzymes are coloured dark green in the image. First, dihydroxyacetone phosphate (or glycerone phosphate) from glycolysis is used by the cytosolic enzyme glycerol-3-phosphate dehydrogenase [NAD(+)] to synthesize sn-glycerol 3-phosphate. Second, the mitochondrial outer membrane enzyme glycerol-3-phosphate acyltransferase esterifies an acyl-group to the sn-1 position of sn-glycerol 3-phosphate to form 1-acyl-sn-glycerol 3-phosphate (lysophosphatidic acid or LPA). Third, the enzyme 1-acyl-sn-glycerol-3-phosphate acyltransferase converts LPA into phosphatidic acid (PA or 1,2-diacyl-sn-glycerol 3-phosphate) by esterifying an acyl-group to the sn-2 position of the glycerol backbone. PA is then transferred to the inner mitochondrial membrane to continue cardiolipin synthesis. Fourth, magnesium-dependent phosphatidate cytidylyltransferase catalyzes the conversion of PA into CDP-diacylglycerol. Fifth, CDP-diacylglycerol--glycerol-3-phosphate 3-phosphatidyltransferase synthesizes phosphatidylglycerophosphate (PGP). Sixth, phosphatidylglycerophosphatase and protein-tyrosine phosphatase dephosphorylates PGP to form phosphatidylglycerol (PG). Last, cardiolipin synthase catalyzes the synthesis of cardiolipin by transferring a phosphatidyl group from a second CDP-diacylglycerol to PG. It requires a divalent metal cation cofactor.

References:
PMID 16678169, PMID 21173190, PMID 22409430, PMID 18238778, PMID 16460752, PMID 24549054, PMID 7772607, PMID 14702039, PMID 17974005